One subsystem of Path2Models BMID000000140545, a genome-scale metabolic model of Haloferax volcanii (strain ATCC 29605 / DSM 3757 / JCM 8879 / NBRC 14742 / NCIMB 2012 / VKM B-1768 / DS2): 16 reactions and 44 genes.
The model assigns no subsystems; reactions are grouped by the KEGG pathway of their KEGG reaction, so a group may be only a fragment of its pathway. Arrows are two-way because the pipeline did not curate directions.

- 2 H(+) + NADH(2-) + succinate(2-) <=> 4-oxobutanoate + H2O + NAD(+) in the intracellular. Succinate-semialdehyde:NAD+ oxidoreductase (EC 1.2.1.16, 1.2.1.24), encoded by HVO_RS00330. KEGG R00713.
- H(+) + NADH(2-) + acetoacetyl-CoA(4-) <=> (S)-3-hydroxybutanoyl-CoA(4-) + NAD(+) in the intracellular. (S)-3-Hydroxybutanoyl-CoA:NAD+ oxidoreductase (EC 1.1.1.157, 1.1.1.211, 1.1.1.35), encoded by HVO_RS11670 or HVO_RS04185 or HVO_RS18315. KEGG R01975.
- H(+) + acetoacetyl-CoA(4-) + NADPH <=> (S)-3-hydroxybutanoyl-CoA(4-) + NADP(+) in the intracellular. (S)-3-Hydroxybutanoyl-CoA:NADP+ oxidoreductase (EC 1.1.1.157, 1.1.1.35), encoded by HVO_RS11670 or HVO_RS04185 or HVO_RS18315. KEGG R01976.
- H2O + crotonoyl-CoA(4-) <=> (S)-3-hydroxybutanoyl-CoA(4-) in the intracellular. (S)-3-Hydroxybutanoyl-CoA hydro-lyase (EC 4.2.1.-, 4.2.1.116, 4.2.1.17, 4.2.1.55), encoded by HVO_RS18315 or MetaCyc_GCOK_3527_MONOMER or MetaCyc_GCOK_3547_MONOMER. KEGG R03026.
- 2 H(+) + succinate(2-) + NADPH <=> 4-oxobutanoate + H2O + NADP(+) in the intracellular. Succinate-semialdehyde:NADP+ oxidoreductase (EC 1.2.1.16, 1.2.1.79), encoded by HVO_RS00330 or MetaCyc_GCOK_3726_MONOMER. KEGG R00714.
- H(+) + butanal + NADPH <=> butan-1-ol + NADP(+) in the intracellular. R03545 (EC 1.1.1.-), no gene assigned. KEGG R03545.
- H(+) + NADH(2-) + butanal <=> butan-1-ol + NAD(+) in the intracellular. R03544 (EC 1.1.1.-), no gene assigned. KEGG R03544.
- 4-oxobutanoate + L-glutamate <=> 4-aminobutanoate + 2-oxoglutarate in the intracellular. 4-aminobutanoate:2-oxoglutarate aminotransferase (EC 2.6.1.19), encoded by HVO_RS14755 or HVO_RS18580 or HVO_RS00335 or MetaCyc_GCOK_3912_MONOMER or MetaCyc_GCOK_3916_MONOMER or MetaCyc_GCOK_3330_MONOMER or MetaCyc_GCOK_2092_MONOMER or MetaCyc_GCOK_2877_MONOMER. KEGG R01648.
- 4-oxobutanoate + L-alanine zwitterion <=> 4-aminobutanoate + pyruvate in the intracellular. 4-aminobutyrate transaminase (pyruvate dependent) (EC 2.6.1.-, 2.6.1.96), encoded by HVO_RS14755 or HVO_RS18580 or HVO_RS00335. KEGG R10178.
- H(+) + 2 pyruvate <=> CO(2) + 2-acetyllactate in the intracellular. pyruvate:pyruvate acetaldehydetransferase (decarboxylating) (EC 2.2.1.6, 4.1.3.18), encoded by ilvN or ilvB or HVO_RS04205 or MetaCyc_GCOK_3551_MONOMER or MetaCyc_GCOK_1511_MONOMER or MetaCyc_GCOK_1512_MONOMER. KEGG R00006, R00226.
- H(+) + CO(2) + reduced ferredoxin + acetyl-CoA(4-) <=> CoA + oxidized ferredoxin + pyruvate in the intracellular. pyruvate:ferredoxin 2-oxidoreductase (CoA-acetylating) (EC 1.2.7.-, 1.2.7.1), encoded by HVO_RS07905 or HVO_RS07915 or HVO_RS07920 or HVO_RS15330 or HVO_RS17230 or HVO_RS17235 or pdhA or HVO_RS19010 or HVO_RS19015 or lpdA or MetaCyc_GCOK_1309_MONOMER or MetaCyc_GCOK_1310_MONOMER. KEGG R01196.
- CoA + pyruvate <=> acetyl-CoA(4-) + formate in the intracellular. Acetyl-CoA:formate C-acetyltransferase (EC 1.97.1.4, 2.3.1.54), encoded by HVO_RS07905 or HVO_RS07915 or HVO_RS07920 or HVO_RS15330 or HVO_RS17230 or HVO_RS17235 or pdhA or HVO_RS19010 or HVO_RS19015 or lpdA. KEGG R00212.
- CoA + acetoacetyl-CoA(4-) <=> 2 acetyl-CoA(4-) in the intracellular. Acetyl-CoA:acetyl-CoA C-acetyltransferase (EC 2.3.1.16, 2.3.1.9), encoded by HVO_RS08705 or HVO_RS09620 or HVO_RS04175. KEGG R00238.
- H(+) + CoA + (3S)-3-hydroxy-3-methylglutaryl-CoA(5-) <=> acetoacetyl-CoA(4-) + H2O + acetyl-CoA(4-) in the intracellular. acetyl-CoA:acetoacetyl-CoA C-acetyltransferase (thioester-hydrolysing, carboxymethyl-forming) (EC 2.3.3.10, 4.1.3.5), encoded by hmgB. KEGG R01978.
- acetoacetate + acetyl-CoA(4-) <=> (3S)-3-hydroxy-3-methylglutaryl-CoA(5-) in the intracellular. (S)-3-hydroxy-3-methylglutaryl-CoA acetoacetate-lyase (acetyl-CoA-forming) (EC 4.1.3.4), encoded by HVO_RS04390 or MetaCyc_GCOK_3589_MONOMER. KEGG R01360.
- succinate(2-) + Ubiquinone <=> Ubiquinol + fumarate(2-) in the intracellular. Succinate:ubiquinone oxidoreductase (EC 1.3.5.1), encoded by HVO_RS18280 or HVO_RS18285 or HVO_RS18290 or sdhC or HVO_RS04420. KEGG R02164.

Genes: HVO_RS08705, HVO_RS09620, HVO_RS04175, hmgB, HVO_RS04390, MetaCyc_GCOK_3589_MONOMER, HVO_RS00330, MetaCyc_GCOK_3726_MONOMER, HVO_RS14755, HVO_RS18580, HVO_RS00335, MetaCyc_GCOK_3912_MONOMER, MetaCyc_GCOK_3916_MONOMER, MetaCyc_GCOK_3330_MONOMER, MetaCyc_GCOK_2092_MONOMER, MetaCyc_GCOK_2877_MONOMER, ilvN, ilvB, HVO_RS04205, MetaCyc_GCOK_3551_MONOMER, MetaCyc_GCOK_1511_MONOMER, MetaCyc_GCOK_1512_MONOMER, HVO_RS11670, HVO_RS04185, HVO_RS18315, HVO_RS07905, HVO_RS07915, HVO_RS07920, HVO_RS15330, HVO_RS17230, HVO_RS17235, pdhA, HVO_RS19010, HVO_RS19015, lpdA, MetaCyc_GCOK_1309_MONOMER, MetaCyc_GCOK_1310_MONOMER, HVO_RS18280, HVO_RS18285, HVO_RS18290, sdhC, HVO_RS04420, MetaCyc_GCOK_3527_MONOMER, MetaCyc_GCOK_3547_MONOMER

Subsystem: Butanoate metabolism